blankName (saracardoso/Metabolic_Models): Fatty acid activation (endoplasmic reticular)
Organism: Homo sapiens
55 reactions and 11 genes.

1. MAR02942, EC 6.2.1.3
   AMP + lauroyl-CoA + PPi => ATP + CoA + lauric acid  (endoplasmic reticulum)
   Genes: ACSL4 or ACSBG1 or ACSL3 or ACSBG2 or SLC27A2 or ACSL1 or ACSL6 or ACSL5 or MEIKIN Closed in the default model.

2. MAR02943, EC 6.2.1.3
   AMP + PPi + tridecanoyl-CoA => ATP + CoA + tridecylic acid  (endoplasmic reticulum)
   Genes: ACSL4 or ACSBG1 or ACSL3 or ACSBG2 or SLC27A2 or ACSL1 or ACSL6 or ACSL5 or MEIKIN Closed in the default model.

3. MAR02944, EC 6.2.1.3
   AMP + myristoyl-CoA + PPi => ATP + CoA + myristic acid  (endoplasmic reticulum)
   Genes: ACSL4 or ACSBG1 or ACSL3 or ACSBG2 or SLC27A2 or ACSL1 or ACSL6 or ACSL5 or MEIKIN Closed in the default model.

4. MAR02945, EC 6.2.1.3
   5-tetradecenoyl-CoA + AMP + PPi => ATP + CoA + physeteric acid  (endoplasmic reticulum)
   Genes: ACSL4 or ACSBG1 or ACSL3 or ACSBG2 or SLC27A2 or ACSL1 or ACSL6 or ACSL5 or MEIKIN Closed in the default model.

5. MAR02946, EC 6.2.1.3
   (9E)-tetradecenoic acid + ATP + CoA => (9E)-tetradecenoyl-CoA + AMP + PPi  (endoplasmic reticulum)
   Genes: ACSL4 or ACSBG1 or ACSL3 or ACSBG2 or SLC27A2 or ACSL1 or ACSL6 or ACSL5 or MEIKIN Closed in the default model.

6. MAR02947, EC 6.2.1.3
   (7Z)-tetradecenoic acid + ATP + CoA => (7Z)-tetradecenoyl-CoA + AMP + PPi  (endoplasmic reticulum)
   Genes: ACSL4 or ACSBG1 or ACSL3 or ACSBG2 or SLC27A2 or ACSL1 or ACSL6 or ACSL5 or MEIKIN Closed in the default model.

7. MAR02948, EC 6.2.1.3
   AMP + pentadecanoyl-CoA + PPi => ATP + CoA + pentadecylic acid  (endoplasmic reticulum)
   Genes: ACSL4 or ACSBG1 or ACSL3 or ACSBG2 or SLC27A2 or ACSL1 or ACSL6 or ACSL5 or MEIKIN Closed in the default model.

8. MAR02949, EC 6.2.1.3
   AMP + palmitoyl-CoA + PPi => ATP + CoA + palmitate  (endoplasmic reticulum)
   Genes: ACSL4 or ACSBG1 or ACSL3 or ACSBG2 or SLC27A2 or ACSL1 or ACSL6 or ACSL5 or MEIKIN
   Evidence: PMID 8584017, 10548543, 17379924, 17681178, 10548543 Closed in the default model.

9. MAR02951, EC 6.2.1.3
   7-hexadecenoyl-CoA + AMP + PPi => 7-palmitoleic acid + ATP + CoA  (endoplasmic reticulum)
   Genes: ACSL4 or ACSBG1 or ACSL3 or ACSBG2 or SLC27A2 or ACSL1 or ACSL6 or ACSL5 or MEIKIN Closed in the default model.

10. MAR02952, EC 6.2.1.3
   AMP + palmitoleoyl-CoA + PPi => ATP + CoA + palmitolate  (endoplasmic reticulum)
   Genes: ACSL4 or ACSBG1 or ACSL3 or ACSBG2 or SLC27A2 or ACSL1 or ACSL6 or ACSL5 or MEIKIN
   Evidence: PMID 8584017, 9784915, 10479480 Closed in the default model.

11. MAR02954, EC 6.2.1.3
   AMP + heptadecanoyl-CoA + PPi => ATP + CoA + margaric acid  (endoplasmic reticulum)
   Genes: ACSL4 or ACSBG1 or ACSL3 or ACSBG2 or SLC27A2 or ACSL1 or ACSL6 or ACSL5 or MEIKIN Closed in the default model.

12. MAR02955, EC 6.2.1.3
   (10Z)-heptadecenoic acid + ATP + CoA => (10Z)-heptadecenoyl-CoA + AMP + PPi  (endoplasmic reticulum)
   Genes: ACSL4 or ACSBG1 or ACSL3 or ACSBG2 or SLC27A2 or ACSL1 or ACSL6 or ACSL5 or MEIKIN Closed in the default model.

13. MAR02956, EC 6.2.1.3
   9-heptadecenoyl-CoA + AMP + PPi => 9-heptadecylenic acid + ATP + CoA  (endoplasmic reticulum)
   Genes: ACSL4 or ACSBG1 or ACSL3 or ACSBG2 or SLC27A2 or ACSL1 or ACSL6 or ACSL5 or MEIKIN Closed in the default model.

14. MAR02957, EC 6.2.1.3
   AMP + PPi + stearoyl-CoA => ATP + CoA + stearate  (endoplasmic reticulum)
   Genes: ACSL4 or ACSBG1 or ACOT2 or ACSL3 or ACSBG2 or SLC27A2 or ACSL1 or ACSL6 or ACOT4 or ACSL5 or MEIKIN
   Evidence: PMID 8584017 Closed in the default model.

15. MAR02959, EC 6.2.1.3
   ATP + CoA + oleate => AMP + oleoyl-CoA + PPi  (endoplasmic reticulum)
   Genes: ACSL4 or ACSBG1 or ACSL3 or ACSBG2 or SLC27A2 or ACSL1 or ACSL6 or ACSL5 or MEIKIN
   Evidence: PMID 8584017 Closed in the default model.

16. MAR02961, EC 6.2.1.3
   (9E)-octadecenoyl-CoA + AMP + PPi => ATP + CoA + elaidate  (endoplasmic reticulum)
   Genes: ACSL4 or ACSBG1 or ACSL3 or ACSBG2 or SLC27A2 or ACSL1 or ACSL6 or ACSL5 or MEIKIN Closed in the default model.

17. MAR02962, EC 6.2.1.3
   (13Z)-octadecenoic acid + ATP + CoA => (13Z)-octadecenoyl-CoA + AMP + PPi  (endoplasmic reticulum)
   Genes: ACSL4 or ACSBG1 or ACSL3 or ACSBG2 or SLC27A2 or ACSL1 or ACSL6 or ACSL5 or MEIKIN Closed in the default model.

18. MAR02963, EC 6.2.1.3
   AMP + cis-vaccenoyl-CoA + PPi => ATP + cis-vaccenic acid + CoA  (endoplasmic reticulum)
   Genes: ACSL4 or ACSBG1 or ACSL3 or ACSBG2 or SLC27A2 or ACSL1 or ACSL6 or ACSL5 or MEIKIN Closed in the default model.

19. MAR02964, EC 6.2.1.3
   (6Z,9Z)-octadecadienoic acid + ATP + CoA => (6Z,9Z)-octadecadienoyl-CoA + AMP + PPi  (endoplasmic reticulum)
   Genes: ACSL4 or ACSBG1 or ACSL3 or ACSBG2 or SLC27A2 or ACSL1 or ACSL6 or ACSL5 or MEIKIN Closed in the default model.

20. MAR02965, EC 6.2.1.3
   AMP + nonadecanoyl-CoA + PPi => ATP + CoA + nonadecylic acid  (endoplasmic reticulum)
   Genes: ACSL4 or ACSBG1 or ACSL3 or ACSBG2 or SLC27A2 or ACSL1 or ACSL6 or ACSL5 or MEIKIN Closed in the default model.

21. MAR02966, EC 6.2.1.3
   AMP + eicosanoyl-CoA + PPi => ATP + CoA + eicosanoate  (endoplasmic reticulum)
   Genes: ACSL4 or ACSBG1 or ACSL3 or ACSBG2 or SLC27A2 or ACSL1 or ACSL6 or ACSL5 or MEIKIN Closed in the default model.

22. MAR02967, EC 6.2.1.3
   (11Z)-eicosenoyl-CoA + AMP + PPi => ATP + cis-gondoic acid + CoA  (endoplasmic reticulum)
   Genes: ACSL4 or ACSBG1 or ACSL3 or ACSBG2 or SLC27A2 or ACSL1 or ACSL6 or ACSL5 or MEIKIN Closed in the default model.

23. MAR02968, EC 6.2.1.3
   (13Z)-eicosenoic acid + ATP + CoA => (13Z)-eicosenoyl-CoA + AMP + PPi  (endoplasmic reticulum)
   Genes: ACSL4 or ACSBG1 or ACSL3 or ACSBG2 or SLC27A2 or ACSL1 or ACSL6 or ACSL5 or MEIKIN Closed in the default model.

24. MAR02969, EC 6.2.1.3
   9-eicosenoic acid + ATP + CoA => 9-eicosenoyl-CoA + AMP + PPi  (endoplasmic reticulum)
   Genes: ACSL4 or ACSBG1 or ACSL3 or ACSBG2 or SLC27A2 or ACSL1 or ACSL6 or ACSL5 or MEIKIN Closed in the default model.

25. MAR02970, EC 6.2.1.3
   (8Z,11Z)-eicosadienoyl-CoA + AMP + PPi => 8,11-eicosadienoic acid + ATP + CoA  (endoplasmic reticulum)
   Genes: ACSL4 or ACSBG1 or ACSL3 or ACSBG2 or SLC27A2 or ACSL1 or ACSL6 or ACSL5 or MEIKIN Closed in the default model.

26. MAR02971, EC 6.2.1.3
   (5Z,8Z,11Z)-eicosatrienoyl-CoA + AMP + PPi => ATP + CoA + mead acid  (endoplasmic reticulum)
   Genes: ACSL4 or ACSBG1 or ACSL3 or ACSBG2 or SLC27A2 or ACSL1 or ACSL6 or ACSL5 or MEIKIN Closed in the default model.

27. MAR02972, EC 6.2.1.3
   AMP + heneicosanoyl-CoA + PPi => ATP + CoA + henicosanoic acid  (endoplasmic reticulum)
   Genes: ACSL4 or ACSBG1 or ACSL3 or ACSBG2 or SLC27A2 or ACSL1 or ACSL6 or ACSL5 or MEIKIN Closed in the default model.

28. MAR02973, EC 6.2.1.3
   AMP + docosanoyl-CoA + PPi => ATP + behenic acid + CoA  (endoplasmic reticulum)
   Genes: ACSL4 or ACSBG1 or ACSL3 or ACSBG2 or SLC27A2 or ACSL1 or ACSL6 or ACSL5 or MEIKIN Closed in the default model.

29. MAR02974, EC 6.2.1.3
   (13Z)-docosenoyl-CoA + AMP + PPi => ATP + cis-erucic acid + CoA  (endoplasmic reticulum)
   Genes: ACSL4 or ACSBG1 or ACSL3 or ACSBG2 or SLC27A2 or ACSL1 or ACSL6 or ACSL5 or MEIKIN Closed in the default model.

30. MAR02975, EC 6.2.1.3
   (11Z)-docosenoyl-CoA + AMP + PPi => ATP + cis-cetoleic acid + CoA  (endoplasmic reticulum)
   Genes: ACSL4 or ACSBG1 or ACSL3 or ACSBG2 or SLC27A2 or ACSL1 or ACSL6 or ACSL5 or MEIKIN Closed in the default model.

31. MAR02976, EC 6.2.1.3
   AMP + PPi + tricosanoyl-CoA => ATP + CoA + tricosanoic acid  (endoplasmic reticulum)
   Genes: ACSL4 or ACSBG1 or ACSL3 or ACSBG2 or SLC27A2 or ACSL1 or ACSL6 or ACSL5 or MEIKIN Closed in the default model.

32. MAR02977, EC 6.2.1.3
   AMP + PPi + tetracosanoyl-CoA => ATP + CoA + lignocerate  (endoplasmic reticulum)
   Genes: ACSL4 or ACSBG1 or ACSL3 or ACSBG2 or SLC27A2 or ACSL1 or ACSL6 or ACSL5 or MEIKIN Closed in the default model.

33. MAR02978, EC 6.2.1.3
   (15Z)-tetracosenoyl-CoA + AMP + PPi => ATP + CoA + nervonic acid  (endoplasmic reticulum)
   Genes: ACSL4 or ACSBG1 or ACSL3 or ACSBG2 or SLC27A2 or ACSL1 or ACSL6 or ACSL5 or MEIKIN Closed in the default model.

34. MAR02979, EC 6.2.1.3
   AMP + hexacosanoyl-CoA + PPi => ATP + cerotic acid + CoA  (endoplasmic reticulum)
   Genes: ACSL4 or ACSBG1 or ACSL3 or ACSBG2 or SLC27A2 or ACSL1 or ACSL6 or ACSL5 or MEIKIN Closed in the default model.

35. MAR02980, EC 6.2.1.3
   AMP + hexacosenoyl-CoA + PPi => ATP + CoA + ximenic acid  (endoplasmic reticulum)
   Genes: ACSL4 or ACSBG1 or ACSL3 or ACSBG2 or SLC27A2 or ACSL1 or ACSL6 or ACSL5 or MEIKIN Closed in the default model.

36. MAR02981, EC 6.2.1.3
   AMP + linolenoyl-CoA + PPi => ATP + CoA + linolenate  (endoplasmic reticulum)
   Genes: ACSL4 or ACSBG1 or ACSL3 or ACSBG2 or SLC27A2 or ACSL1 or ACSL6 or ACSL5 or MEIKIN Closed in the default model.

37. MAR02982, EC 6.2.1.3
   (6Z,9Z,12Z,15Z)-octadecatetraenoyl-CoA + AMP + PPi => ATP + CoA + stearidonic acid  (endoplasmic reticulum)
   Genes: ACSL4 or ACSBG1 or ACSL3 or ACSBG2 or SLC27A2 or ACSL1 or ACSL6 or ACSL5 or MEIKIN Closed in the default model.

38. MAR02983, EC 6.2.1.3
   (8Z,11Z,14Z,17Z)-eicosatetraenoyl-CoA + AMP + PPi => ATP + CoA + omega-3-arachidonic acid  (endoplasmic reticulum)
   Genes: ACSL4 or ACSBG1 or ACSL3 or ACSBG2 or SLC27A2 or ACSL1 or ACSL6 or ACSL5 or MEIKIN Closed in the default model.

39. MAR02984, EC 6.2.1.3
   (5Z,8Z,11Z,14Z,17Z)-eicosapentaenoyl-CoA + AMP + PPi => ATP + CoA + EPA  (endoplasmic reticulum)
   Genes: ACSL4 or ACSBG1 or ACSL3 or ACSBG2 or SLC27A2 or ACSL1 or ACSL6 or ACSL5 or MEIKIN
   Evidence: PMID 10479480, 9784915, 10479480, 9784915 Closed in the default model.

40. MAR02985, EC 6.2.1.3
   (7Z,10Z,13Z,16Z,19Z)-docosapentaenoyl-CoA + AMP + PPi => ATP + CoA + DPA  (endoplasmic reticulum)
   Genes: ACSL4 or ACSBG1 or ACSL3 or ACSBG2 or SLC27A2 or ACSL1 or ACSL6 or ACSL5 or MEIKIN Closed in the default model.

41. MAR02986, EC 6.2.1.3
   (9Z,12Z,15Z,18Z,21Z)-TPA + ATP + CoA => (9Z,12Z,15Z,18Z,21Z)-tetracosapentaenoyl-CoA + AMP + PPi  (endoplasmic reticulum)
   Genes: ACSL4 or ACSBG1 or ACSL3 or ACSBG2 or SLC27A2 or ACSL1 or ACSL6 or ACSL5 or MEIKIN Closed in the default model.

42. MAR02987, EC 6.2.1.3
   (6Z,9Z,12Z,15Z,18Z,21Z)-THA + ATP + CoA => (6Z,9Z,12Z,15Z,18Z,21Z)-tetracosahexaenoyl-CoA + AMP + PPi  (endoplasmic reticulum)
   Genes: ACSL4 or ACSBG1 or ACSL3 or ACSBG2 or SLC27A2 or ACSL1 or ACSL6 or ACSL5 or MEIKIN
   Evidence: PMID 9784915, 9784915 Closed in the default model.

43. MAR02988, EC 6.2.1.3
   (4Z,7Z,10Z,13Z,16Z,19Z)-docosahexaenoyl-CoA + AMP + PPi => ATP + CoA + DHA  (endoplasmic reticulum)
   Genes: ACSL4 or ACSBG1 or ACSL3 or ACSBG2 or SLC27A2 or ACSL1 or ACSL6 or ACSL5 or MEIKIN Closed in the default model.

44. MAR02989, EC 6.2.1.3
   (11Z,14Z,17Z)-eicosatrienoic acid + ATP + CoA => (11Z,14Z,17Z)-eicosatrienoyl-CoA + AMP + PPi  (endoplasmic reticulum)
   Genes: ACSL4 or ACSBG1 or ACSL3 or ACSBG2 or SLC27A2 or ACSL1 or ACSL6 or ACSL5 or MEIKIN Closed in the default model.

45. MAR02990, EC 6.2.1.3
   13,16,19-docosatrienoic acid + ATP + CoA => 13,16,19-docosatrienoyl-CoA + AMP + PPi  (endoplasmic reticulum)
   Genes: ACSL4 or ACSBG1 or ACSL3 or ACSBG2 or SLC27A2 or ACSL1 or ACSL6 or ACSL5 or MEIKIN Closed in the default model.

46. MAR02991, EC 6.2.1.3
   AMP + linoleoyl-CoA + PPi <=> ATP + CoA + linoleate  (endoplasmic reticulum)
   Genes: ACSL4 or ACSBG1 or ACSL3 or ACSBG2 or SLC27A2 or ACSL1 or ACSL6 or ACSL5 or MEIKIN
   Evidence: PMID 8584017

47. MAR02992, EC 6.2.1.3
   AMP + gamma-linolenoyl-CoA + PPi => ATP + CoA + gamma-linolenate  (endoplasmic reticulum)
   Genes: ACSL4 or ACSBG1 or ACSL3 or ACSBG2 or SLC27A2 or ACSL1 or ACSL6 or ACSL5 or MEIKIN
   Evidence: PMID 8584017 Closed in the default model.

48. MAR02994, EC 6.2.1.3
   AMP + dihomo-gamma-linolenoyl-CoA + PPi <=> ATP + CoA + dihomo-gamma-linolenate  (endoplasmic reticulum)
   Genes: ACSL4 or ACSBG1 or ACSL3 or ACSBG2 or SLC27A2 or ACSL1 or ACSL6 or ACSL5 or MEIKIN

49. MAR02996, EC 6.2.1.3
   AMP + arachidonyl-CoA + PPi => arachidonate + ATP + CoA  (endoplasmic reticulum)
   Genes: ACSL4 or ACSBG1 or ACSL3 or ACSBG2 or SLC27A2 or ACSL1 or ACSL6 or ACSL5 or MEIKIN
   Evidence: PMID 8584017, 12525535, 11889465 Closed in the default model.

50. MAR02998, EC 6.2.1.3
   (7Z,10Z,13Z,16Z)-docosatetraenoyl-CoA + AMP + PPi => adrenic acid + ATP + CoA  (endoplasmic reticulum)
   Genes: ACSL4 or ACSBG1 or ACSL3 or ACSBG2 or SLC27A2 or ACSL1 or ACSL6 or ACSL5 or MEIKIN Closed in the default model.

51. MAR02999, EC 6.2.1.3
   (9Z,12Z,15Z,18Z)-TTA + ATP + CoA => (9Z,12Z,15Z,18Z)-tetracosatetraenoyl-CoA + AMP + PPi  (endoplasmic reticulum)
   Genes: ACSL4 or ACSBG1 or ACSL3 or ACSBG2 or SLC27A2 or ACSL1 or ACSL6 or ACSL5 or MEIKIN Closed in the default model.

52. MAR03000, EC 6.2.1.3
   (6Z,9Z,12Z,15Z,18Z)-TPA + ATP + CoA => (6Z,9Z,12Z,15Z,18Z)-tetracosapentaenoyl-CoA + AMP + PPi  (endoplasmic reticulum)
   Genes: ACSL4 or ACSBG1 or ACSL3 or ACSBG2 or SLC27A2 or ACSL1 or ACSL6 or ACSL5 or MEIKIN
   Evidence: PMID 10479480, 9784915, 10479480, 9784915 Closed in the default model.

53. MAR03001, EC 6.2.1.3
   (4Z,7Z,10Z,13Z,16Z)-DPA + ATP + CoA => (4Z,7Z,10Z,13Z,16Z)-docosapentaenoyl-CoA + AMP + PPi  (endoplasmic reticulum)
   Genes: ACSL4 or ACSBG1 or ACSL3 or ACSBG2 or SLC27A2 or ACSL1 or ACSL6 or ACSL5 or MEIKIN Closed in the default model.

54. MAR03002, EC 6.2.1.3
   (11Z,14Z)-eicosadienoic acid + ATP + CoA => (11Z,14Z)-eicosadienoyl-CoA + AMP + PPi  (endoplasmic reticulum)
   Genes: ACSL4 or ACSBG1 or ACSL3 or ACSBG2 or SLC27A2 or ACSL1 or ACSL6 or ACSL5 or MEIKIN Closed in the default model.

55. MAR03003, EC 6.2.1.3
   (13Z,16Z)-docosadienoic acid + ATP + CoA => (13Z,16Z)-docosadienoyl-CoA + AMP + PPi  (endoplasmic reticulum)
   Genes: ACSL4 or ACSBG1 or ACSL3 or ACSBG2 or SLC27A2 or ACSL1 or ACSL6 or ACSL5 or MEIKIN Closed in the default model.

Genes: ACSL4, ACSBG1, ACSL3, ACSBG2, SLC27A2, ACSL1, ACSL6, ACSL5, MEIKIN, ACOT2, ACOT4